AGORA2 Streptococcus agalactiae ZQ0910: Squalene and cholesterol synthesis
Organism: Streptococcus agalactiae ZQ0910
7 reactions and 14 genes.

1. (2E,6E)-farnesyl-diphosphate diphosphate-lyase(alpha-farnesene-forming) (FDPDPL)
   Farnesyl diphosphate <-> alpha-Farnesene + Diphosphate  (cytosol)
   Genes: WP_001269902.1 or WY5_RS116715

2. Hydroxymethylglutaryl CoA reductase (ir) (HMGCOARxi), EC 1.1.1.88
   2 proton + Hydroxymethylglutaryl-CoA + 2 Nicotinamide adenine dinucleotide - reduced -> Coenzyme A + (R)-mevalonate + 2 Nicotinamide adenine dinucleotide  (cytosol)
   Genes: WY5_RS116405

3. Mevalonate Kinase (ATP) Cytosol (MEVK1c)
   ATP + (R)-mevalonate -> (R)-5-phosphonatomevalonate(3-) + ADP + proton  (cytosol)
   Genes: (WY5_RS116450 or WP_000659719.1) or (WY5_RS118170 or WP_000164273.1)

4. Phosphomevalonate Kinase, Cytosol (PMEVKc)
   (R)-5-phosphonatomevalonate(3-) + ATP -> (R)-5-Diphosphomevalonate + ADP  (cytosol)
   Genes: WP_000241520.1 or WY5_RS116440

5. Diphosphomevalonate Decarboxylase, Cytosol (DPMVDc)
   (R)-5-Diphosphomevalonate + ATP -> ADP + Carbon dioxide + Isopentenyl diphosphate + hydrogenphosphate  (cytosol)
   Genes: WY5_RS116445 or WP_000348826.1

6. Isopentenyl-Diphosphate D-Isomerase (IPDDI), EC 5.3.3.2
   Isopentenyl diphosphate <-> Dimethylallyl diphosphate  (cytosol)
   Genes: WY5_RS116435

7. Hydroxymethylglutaryl CoA synthase (HMGCOAS), EC 2.3.3.10
   Coenzyme A + proton + Hydroxymethylglutaryl-CoA <-> Acetoacetyl-CoA + Acetyl-CoA + Water  (cytosol)
   Genes: WY5_RS116400 or WP_001244949.1

Genes: WY5_RS116445, WP_000348826.1, WP_001269902.1, WY5_RS116715, WY5_RS116405, WY5_RS116400, WP_001244949.1, WY5_RS116435, WY5_RS116450, WP_000659719.1, WY5_RS118170, WP_000164273.1, WP_000241520.1, WY5_RS116440